Pathway: Quorum sensing - Helicobacter pylori B38
KEGG pathway hpb02024
Organism: Helicobacter pylori B38 (Prokaryotes > Bacteria > Campylobacterota > Helicobacter)
Derived from the reference map by orthology, which does not show that the pathway is active here.
Only part of this genome's gene assignments is listed here.
Class: Cellular Processes > Cellular community - prokaryotes

Interactions and regulation (reference wiring, genes placed by orthology)
  luxS is linked to R-THMF (relation type not given).

Genes
  ribA (HELPY_0558): GTP cyclohydrolase II [K01497; EC 3.5.4.25]
  aroF (HELPY_0134): 3-deoxy-7-phosphoheptulonate synthase [K01626; EC 2.5.1.54]
  trpE (HELPY_1259): anthranilate synthase component I [K01657; EC 4.1.3.27]
  trpG (HELPY_1258): anthranilate synthase component II [K01658; EC 4.1.3.27]
  secA (HELPY_0578): preprotein translocase subunit SecA [K03070; EC 7.4.2.8]
  secE (HELPY_1177): preprotein translocase subunit SecE [K03073]
  secG (HELPY_1231): preprotein translocase subunit SecG [K03075]
  secY (HELPY_1276): preprotein translocase subunit SecY [K03076]
  ffh (HELPY_1126): signal recognition particle subunit SRP54 [K03106; EC 3.6.5.4]
  yajC (HELPY_1554): preprotein translocase subunit YajC [K03210]
  luxS (HELPY_0104): S-ribosylhomocysteine lyase [K07173; EC 4.4.1.21]
  ribD (HELPY_1478): diaminohydroxyphosphoribosylaminopyrimidine deaminase / 5-amino-6-(5-phosphoribosylamino)uracil reductase [K11752; EC 3.5.4.26, 1.1.1.193]
